A KEGG organism pathway
Organism: Sedimentibacter sp. MB35-C1 (Prokaryotes > Bacteria > other Bacillota > Sedimentibacter)
Genes are placed on KEGG's reference pathway by orthology. The organism may not use every step.
Only part of this genome's gene assignments is listed here.

Genes:
* RBQ61_16530: LCP family protein [K01005; EC 2.7.8.-]

This pathway is Teichoic acid biosynthesis - Sedimentibacter sp. MB35-C1.
KEGG pathway sedm00552
Class: Metabolism > Glycan biosynthesis and metabolism
